One subsystem of 1395125.3 (emmamglass/ProbioticsAndWomensHealth), a genome-scale metabolic model of Segatella salivae F0493: 7 reactions and 7 genes.
The model file names no subsystems; reactions are grouped by the subsystem or pathway that their identifiers have in BiGG, VMH, KEGG or MetaCyc, so a group may be only a fragment of its pathway.
The model names genes by KEGG entries, such as poc:NCTC13071_01492. These are probably homologs, not this organism's own genes.

1. 5,10-methylenetetrahydromethanopterin:glycine hydroxymethyltransferase, EC 2.1.2.-, 2.1.2.1
   H4MPT + L-Serine ⇌ 5,10-Methylenetetrahydromethanopterin + H2O + Glycine  (cytosol)
   Genes: poc:NCTC13071_01492

2. rxn07849, EC 1.2.99.5
   Formylmethanofuran + H2O ⇌ Methanofuran + Formate  (cytosol)
   Genes: afg:AFULGI_00004370

3. S-FORMYLGLUTATHIONE-HYDROLASE-RXN, EC 3.1.2.12
   S-Formylglutathione + H2O ⇌ GSH + Formate + H+  (cytosol)
   Genes: cke:B5M06_01240

4. carbon-monoxide,water:ferredoxin oxidoreductase, EC 1.2.7.4
   CO2 + 3 H+ + Reducedferredoxin ⇌ CO + H2O + Oxidizedferredoxin  (cytosol)
   Genes: mae:Maeo_1286

5. Fructose-Bisphosphate Aldolase, Putative, EC 4.1.2.13
   Glycerone-phosphate + Glyceraldehyde3-phosphate ⇌ D-fructose-1,6-bisphosphate  (cytosol)
   Genes: poc:NCTC13071_02388

6. Phosphofructokinase, EC 2.7.1.11
   ATP + D-fructose-6-phosphate ⇌ ADP + H+ + D-fructose-1,6-bisphosphate  (cytosol)
   Genes: poc:NCTC13071_01318

7. Fructose-1,6-Bisphosphatase, Putative / D-Fructose-1,6-Bisphosphate 1-Phosphohydrolase, Putative / Fbpase, Putative, EC 3.1.3.11
   H2O + D-fructose-1,6-bisphosphate ⇌ Phosphate + D-fructose-6-phosphate  (cytosol)
   Genes: poc:NCTC13071_01588

Subsystem: Methane metabolism